Nucleotide Salvage Pathway in an organism or community that the file does not name
Subsystem of Model Exported from COBRA Toolbox (Omid-SH/QFCA_metabolic-network), a genome-scale metabolic model of an organism or community that the file does not name. It holds 160 reactions.
The model file names no subsystems; reactions are grouped by the subsystem or pathway that their identifiers have in BiGG, VMH, KEGG or MetaCyc, so a group may be only a fragment of its pathway.

- 2',3'-Cyclic UMP + H2O → H+ + 3 UMP C9H11N2O9P in the periplasm. 2',3'-cyclic-nucleotide phosphodiesterase (UMP) (periplasm) (EC 3.1.4.16), no gene assigned.
- 3 UMP C9H11N2O9P + H2O → Phosphate + Uridine in the periplasm. 3'-nucleotidase (UMP) (periplasm) (EC 3.1.3.6), no gene assigned.
- 2',3'-Cyclic CMP + H2O → H+ + 3 CMP C9H12N3O8P in the periplasm. 2',3'-cyclic-nucleotide phosphodiesterase (CMP) (periplasm) (EC 3.1.4.16), no gene assigned.
- H2O + 3 CMP C9H12N3O8P → Phosphate + Cytidine in the periplasm. 3'-nucleotidase (CMP) (periplasm) (EC 3.1.3.6), no gene assigned.
- 2',3'-Cyclic AMP + H2O → H+ + 3 AMP C10H12N5O7P in the periplasm. 2',3'-cyclic-nucleotide phosphodiesterase (AMP) (periplasm) (EC 3.1.4.16), no gene assigned.
- H2O + 3 AMP C10H12N5O7P → Phosphate + Adenosine in the periplasm. 3'-nucleotidase (AMP) (periplasm) (EC 3.1.3.6), no gene assigned.
- 2',3'-Cyclic GMP + H2O → H+ + Guanosine 3 phosphate C10H12N5O8P in the periplasm. 2',3'-cyclic-nucleotide phosphodiesterase (GMP) (periplasm) (EC 3.1.4.16), no gene assigned.
- H2O + Guanosine 3 phosphate C10H12N5O8P → Phosphate + Guanosine in the periplasm. 3'-nucleotidase (GMP) (periplasm) (EC 3.1.3.6), no gene assigned.
- ATP C10H12N5O13P3 + AMP C10H12N5O7P → 2 ADP C10H12N5O10P2 in the cytosol. ADK1_f (EC 2.7.4.3), no gene assigned.
- AMP C10H12N5O7P + GTP C10H12N5O14P3 → ADP C10H12N5O10P2 + GDP C10H12N5O11P2 in the cytosol. ADK3_f (EC 2.7.4.10, 2.7.4.4), no gene assigned.
- ATP C10H12N5O13P3 → Diphosphate + CAMP C10H11N5O6P in the cytosol. Adenylate cyclase (EC 4.6.1.1), no gene assigned.
- H2O + CAMP C10H11N5O6P → H+ + AMP C10H12N5O7P in the cytosol. 3',5'-cyclic-nucleotide phosphodiesterase (EC 3.1.4.17, 3.1.4.53), no gene assigned.
- H2O + ADPribose C15H21N5O14P2 → 2 H+ + AMP C10H12N5O7P + Alpha-D-Ribose 5-phosphate in the cytosol. ADPribose diphosphatase (EC 3.6.1.13), no gene assigned.
- H2O + AMP C10H12N5O7P → Adenine + Alpha-D-Ribose 5-phosphate in the cytosol. AMP nucleosidase (EC 3.2.2.4), no gene assigned.
- H2O + H+ + Adenine → Ammonium + Hypoxanthine in the cytosol. Adenine deaminase (EC 3.5.4.2), no gene assigned.
- H2O + Nicotinamide adenine dinucleotide + Hypoxanthine → H+ + Nicotinamide adenine dinucleotide - reduced + Xanthine in the cytosol. Hypoxanthine dehydrogenase (EC 1.17.1.4), no gene assigned.
- H2O + Nicotinamide adenine dinucleotide + Xanthine → H+ + Nicotinamide adenine dinucleotide - reduced + Urate C5H4N4O3 in the cytosol. Xanthine dehydrogenase (EC 1.17.1.4), no gene assigned.
- 5-Phospho-alpha-D-ribose 1-diphosphate + Xanthine → Diphosphate + Xanthosine 5'-phosphate in the cytosol. Xanthine phosphoribosyltransferase (EC 2.4.2.22, 2.4.2.8), no gene assigned.
- H2O + Xanthosine 5'-phosphate → Phosphate + Xanthosine in the cytosol. 5'-nucleotidase (XMP) (EC 3.1.3.5), no gene assigned.
- Phosphate + Xanthosine → Xanthine + Alpha-D-Ribose 1-phosphate in the cytosol. PUNP7_f (EC 2.4.2.-, 2.4.2.1), no gene assigned.
- Adenine + Alpha-D-Ribose 1-phosphate → Phosphate + Adenosine in the cytosol. PUNP1_f (EC 2.4.2.1), no gene assigned.
- H2O + H+ + Adenosine → Ammonium + Inosine in the cytosol. Adenosine deaminase (EC 3.5.4.4), no gene assigned.
- H2O + Inosine → Hypoxanthine + rib-D in the cytosol. Inosine hydrolase (EC 3.2.2.1, 3.2.2.2, 3.2.2.8), no gene assigned.
- Hypoxanthine + 5-Phospho-alpha-D-ribose 1-diphosphate → Diphosphate + IMP C10H11N4O8P in the cytosol. Hypoxanthine phosphoribosyltransferase (Hypoxanthine) (EC 2.4.2.8), no gene assigned.
- H2O + IMP C10H11N4O8P → Phosphate + Inosine in the cytosol. 5'-nucleotidase (IMP) (EC 3.1.3.5, 3.1.3.99), no gene assigned.
- ATP C10H12N5O13P3 + Inosine → ADP C10H12N5O10P2 + H+ + IMP C10H11N4O8P in the cytosol. Insosine kinase (EC 2.7.1.73), no gene assigned.
- Phosphate + Inosine → Hypoxanthine + Alpha-D-Ribose 1-phosphate in the cytosol. PUNP5_f (EC 2.4.2.1, 2.4.2.15), no gene assigned.
- Hypoxanthine + Alpha-D-Ribose 1-phosphate → Phosphate + Inosine in the cytosol. PUNP5_f (EC 2.4.2.1, 2.4.2.15), no gene assigned.
- Hypoxanthine + 2-Deoxy-D-ribose 1-phosphate → Phosphate + Deoxyinosine in the cytosol. PUNP6_f (EC 2.4.2.1, 2.4.2.4), no gene assigned.
- Phosphate + Deoxyinosine → Hypoxanthine + 2-Deoxy-D-ribose 1-phosphate in the cytosol. PUNP6_f (EC 2.4.2.1, 2.4.2.4), no gene assigned.
- Uracil + 2-Deoxy-D-ribose 1-phosphate → Phosphate + Deoxyuridine in the cytosol. DURIPP_f (EC 2.4.2.1, 2.4.2.2, 2.4.2.3), no gene assigned.
- ATP C10H12N5O13P3 + Deoxyuridine → ADP C10H12N5O10P2 + H+ + DUMP C9H11N2O8P in the cytosol. Deoxyuridine kinase (ATP:Deoxyuridine) (EC 2.7.1.145, 2.7.1.21), no gene assigned.
- H2O + DUMP C9H11N2O8P → Phosphate + Deoxyuridine in the cytosol. 5'-nucleotidase (dUMP) (EC 3.1.3.5, 3.1.3.89), no gene assigned.
- Phosphate + Deoxyuridine → Uracil + 2-Deoxy-D-ribose 1-phosphate in the cytosol. DURIPP_f (EC 2.4.2.1, 2.4.2.2, 2.4.2.3), no gene assigned.
- Adenine + 2-Deoxy-D-ribose 1-phosphate → Phosphate + dad-2 in the cytosol. PUNP2_f (EC 2.4.2.1), no gene assigned.
- H2O + H+ + dad-2 → Ammonium + Deoxyinosine in the cytosol. Deoxyadenosine deaminase (EC 3.5.4.4), no gene assigned.
- Phosphate + dad-2 → Adenine + 2-Deoxy-D-ribose 1-phosphate in the cytosol. PUNP2_f (EC 2.4.2.1), no gene assigned.
- 2-Deoxy-D-ribose 1-phosphate + Guanine → Phosphate + Deoxyguanosine in the cytosol. PUNP4_f (EC 2.4.2.1, 2.4.2.4), no gene assigned.
- Phosphate + Deoxyguanosine → 2-Deoxy-D-ribose 1-phosphate + Guanine in the cytosol. PUNP4_f (EC 2.4.2.1, 2.4.2.4), no gene assigned.
- 2-Deoxy-D-ribose 1-phosphate + Thymine C5H6N2O2 → Phosphate + Thymidine C10H14N2O5 in the cytosol. TMDPP_f (EC 2.4.2.2, 2.4.2.4), no gene assigned.
- ATP C10H12N5O13P3 + Thymidine C10H14N2O5 → ADP C10H12N5O10P2 + H+ + DTMP C10H13N2O8P in the cytosol. Thymidine kinase (ATP:thymidine) (EC 2.7.1.145, 2.7.1.21), no gene assigned.
- ATP C10H12N5O13P3 + DTMP C10H13N2O8P → ADP C10H12N5O10P2 + DTDP C10H13N2O11P2 in the cytosol. DTMPK_f (EC 2.7.4.12, 2.7.4.13, 2.7.4.9), no gene assigned.
- ATP C10H12N5O13P3 + DTDP C10H13N2O11P2 → ADP C10H12N5O10P2 + DTTP C10H13N2O14P3 in the cytosol. NDPK4_f (EC 2.7.4.6), no gene assigned.
- H2O + DTTP C10H13N2O14P3 → H+ + Diphosphate + DTMP C10H13N2O8P in the cytosol. Nucleoside triphosphate pyrophosphorylase (dttp) (EC 3.6.1.19, 3.6.1.9), no gene assigned.
- H2O + DTMP C10H13N2O8P → Phosphate + Thymidine C10H14N2O5 in the cytosol. 5'-nucleotidase (dTMP) (EC 3.1.3.35, 3.1.3.5, 3.1.3.89), no gene assigned.
- Phosphate + Thymidine C10H14N2O5 → 2-Deoxy-D-ribose 1-phosphate + Thymine C5H6N2O2 in the cytosol. TMDPP_f (EC 2.4.2.2, 2.4.2.4), no gene assigned.
- ADP C10H12N5O10P2 + DTTP C10H13N2O14P3 → ATP C10H12N5O13P3 + DTDP C10H13N2O11P2 in the cytosol. NDPK4_f (EC 2.7.4.6), no gene assigned.
- ADP C10H12N5O10P2 + DTDP C10H13N2O11P2 → ATP C10H12N5O13P3 + DTMP C10H13N2O8P in the cytosol. DTMPK_f (EC 2.7.4.12, 2.7.4.13, 2.7.4.9), no gene assigned.
- H2O + H+ + Guanine → Ammonium + Xanthine in the cytosol. Guanine deaminase (EC 3.5.4.3), no gene assigned.
- Xanthine + Alpha-D-Ribose 1-phosphate → Phosphate + Xanthosine in the cytosol. PUNP7_f (EC 2.4.2.-, 2.4.2.1), no gene assigned.
- H2O + Xanthosine → rib-D + Xanthine in the cytosol. Xanthosine hydrolase (EC 3.2.2.1), no gene assigned.
- 5-Phospho-alpha-D-ribose 1-diphosphate + Guanine → Diphosphate + GMP C10H12N5O8P in the cytosol. Guanine phosphoribosyltransferase (EC 2.4.2.22, 2.4.2.7, 2.4.2.8), no gene assigned.
- ATP C10H12N5O13P3 + GMP C10H12N5O8P → ADP C10H12N5O10P2 + GDP C10H12N5O11P2 in the cytosol. GK1_f (EC 2.7.4.8), no gene assigned.
- H2O + GMP C10H12N5O8P → Phosphate + Guanosine in the cytosol. 5'-nucleotidase (GMP) (EC 3.1.3.5), no gene assigned.
- ATP C10H12N5O13P3 + Guanosine → ADP C10H12N5O10P2 + H+ + GMP C10H12N5O8P in the cytosol. Guanosine kinase (EC 2.7.1.73), no gene assigned.
- Phosphate + Guanosine → Guanine + Alpha-D-Ribose 1-phosphate in the cytosol. PUNP3_f (EC 2.4.2.1, 2.4.2.15), no gene assigned.
- Guanine + Alpha-D-Ribose 1-phosphate → Phosphate + Guanosine in the cytosol. PUNP3_f (EC 2.4.2.1, 2.4.2.15), no gene assigned.
- Uracil + Alpha-D-Ribose 1-phosphate → Phosphate + Uridine in the cytosol. PYNP2r_f (EC 2.4.2.2, 2.4.2.3), no gene assigned.
- Phosphate + Uridine → Uracil + Alpha-D-Ribose 1-phosphate in the cytosol. PYNP2r_f (EC 2.4.2.2, 2.4.2.3), no gene assigned.
- 5-Phospho-alpha-D-ribose 1-diphosphate + Uracil → Diphosphate + UMP C9H11N2O9P in the cytosol. Uracil phosphoribosyltransferase (EC 2.4.2.9), no gene assigned.
- H2O + UMP C9H11N2O9P → Phosphate + Uridine in the cytosol. 5'-nucleotidase (UMP) (EC 3.1.3.5), no gene assigned.
- GTP C10H12N5O14P3 + Uridine → H+ + UMP C9H11N2O9P + GDP C10H12N5O11P2 in the cytosol. Uridine kinase (GTP:Uridine) (EC 2.7.1.48), no gene assigned.
- ATP C10H12N5O13P3 + UMP C9H11N2O9P → ADP C10H12N5O10P2 + UDP C9H11N2O12P2 in the cytosol. UMPK_f (EC 2.7.4.14, 2.7.4.22, 2.7.4.4), no gene assigned.
- ATP C10H12N5O13P3 + UDP C9H11N2O12P2 → ADP C10H12N5O10P2 + UTP C9H11N2O15P3 in the cytosol. NDPK2_f (EC 2.7.4.6), no gene assigned.
- H2O + UTP C9H11N2O15P3 → H+ + Diphosphate + UMP C9H11N2O9P in the cytosol. Nucleoside triphosphate pyrophosphorylase (utp) (EC 3.6.1.8, 3.6.1.9), no gene assigned.
- UTP C9H11N2O15P3 + Flavodoxin (reduced) - obsolete → H2O + DUTP C9H11N2O14P3 + Flavodoxin (oxidized) - obsolete in the cytosol. Ribonucleoside-triphosphate reductase (UTP) (flavodoxin), no gene assigned.
- H2O + DUTP C9H11N2O14P3 → H+ + Diphosphate + DUMP C9H11N2O8P in the cytosol. DUTP diphosphatase (EC 3.6.1.-, 3.6.1.23, 3.6.1.9), no gene assigned.
- DUMP C9H11N2O8P + 5,10-Methylenetetrahydrofolate → 7,8-Dihydrofolate + DTMP C10H13N2O8P in the cytosol. Thymidylate synthase (EC 2.1.1.45), no gene assigned.
- ATP C10H12N5O13P3 + DUMP C9H11N2O8P → ADP C10H12N5O10P2 + DUDP C9H11N2O11P2 in the cytosol. URIDK2r_f (EC 2.7.4.13, 2.7.4.4, 2.7.4.9), no gene assigned.
- ATP C10H12N5O13P3 + DUDP C9H11N2O11P2 → ADP C10H12N5O10P2 + DUTP C9H11N2O14P3 in the cytosol. NDPK6_f (EC 2.7.4.6), no gene assigned.
- ADP C10H12N5O10P2 + DUTP C9H11N2O14P3 → ATP C10H12N5O13P3 + DUDP C9H11N2O11P2 in the cytosol. NDPK6_f (EC 2.7.4.6), no gene assigned.
- ADP C10H12N5O10P2 + DUDP C9H11N2O11P2 → ATP C10H12N5O13P3 + DUMP C9H11N2O8P in the cytosol. URIDK2r_f (EC 2.7.4.13, 2.7.4.4, 2.7.4.9), no gene assigned.
- ADP C10H12N5O10P2 + UTP C9H11N2O15P3 → ATP C10H12N5O13P3 + UDP C9H11N2O12P2 in the cytosol. NDPK2_f (EC 2.7.4.6), no gene assigned.
- UDP C9H11N2O12P2 + Reduced thioredoxin → H2O + Oxidized thioredoxin + DUDP C9H11N2O11P2 in the cytosol. Ribonucleoside-diphosphate reductase (UDP) (EC 1.17.4.1), no gene assigned.
- UDP C9H11N2O12P2 + Glutaredoxin (reduced) → H2O + Glutaredoxin (oxidized) + DUDP C9H11N2O11P2 in the cytosol. Ribonucleoside-diphosphate reductase (UDP) (glutaredoxin), no gene assigned.
- ADP C10H12N5O10P2 + UDP C9H11N2O12P2 → ATP C10H12N5O13P3 + UMP C9H11N2O9P in the cytosol. UMPK_f (EC 2.7.4.14, 2.7.4.22, 2.7.4.4), no gene assigned.
- Adenine + 5-Phospho-alpha-D-ribose 1-diphosphate → AMP C10H12N5O7P + Diphosphate in the cytosol. Adenine phosphoribosyltransferase (EC 2.4.2.7, 2.4.2.8), no gene assigned.
- ATP C10H12N5O13P3 + Adenosine → ADP C10H12N5O10P2 + H+ + AMP C10H12N5O7P in the cytosol. Adenosine kinase (EC 2.7.1.20, 2.7.1.74), no gene assigned.
- Phosphate + Adenosine → Adenine + Alpha-D-Ribose 1-phosphate in the cytosol. PUNP1_f (EC 2.4.2.1), no gene assigned.
- H2O + P1,P4-Bis(5'-adenosyl) tetraphosphate → 2 ADP C10H12N5O10P2 + 2 H+ in the cytosol. Ap4A hydrolase (EC 3.6.1.41), no gene assigned.
- H2O + P1,P5-Bis(5'-adenosyl) pentaphosphate → ADP C10H12N5O10P2 + ATP C10H12N5O13P3 + 2 H+ in the cytosol. Ap5A hydrolase (EC 3.6.1.61), no gene assigned.
- ATP C10H12N5O13P3 + H2O + H+ → Ammonium + ITP C10H11N4O14P3 in the cytosol. ATP amine hydrolysis (spontaneous) (EC 3.5.4.17, 3.5.4.18), no gene assigned.
- AMP C10H12N5O7P + ITP C10H11N4O14P3 → ADP C10H12N5O10P2 + IDP C10H11N4O11P2 in the cytosol. ADK4_f, no gene assigned.
- ADP C10H12N5O10P2 + IDP C10H11N4O11P2 → AMP C10H12N5O7P + ITP C10H11N4O14P3 in the cytosol. ADK4_f, no gene assigned.
- H2O + ITP C10H11N4O14P3 → H+ + Phosphate + IDP C10H11N4O11P2 in the cytosol. Nucleoside-triphosphatase (ITP) (EC 3.6.1, 3.6.1.5), no gene assigned.
- H2O + ITP C10H11N4O14P3 → H+ + Diphosphate + IMP C10H11N4O8P in the cytosol. Nucleoside triphosphate pyrophosphorylase (itp) (EC 3.6.1.-, 3.6.1.8, 3.6.1.9), no gene assigned.
- H2O + P1,P4-Bis(5'-guanosyl) tetraphosphate → 2 H+ + 2 GDP C10H12N5O11P2 in the cytosol. Gp4G hydrolase, no gene assigned.
- H2O + H+ + GTP C10H12N5O14P3 → Ammonium + XTP in the cytosol. GTP amine hydrolysis (spontaneous), no gene assigned.
- H2O + XTP → H+ + Phosphate + XDP in the cytosol. Nucleoside-triphosphatase (XTP) (EC 3.6.1), no gene assigned.
- H2O + XTP → H+ + Diphosphate + Xanthosine 5'-phosphate in the cytosol. Nucleoside triphosphate pyrophosphorylase (xtp) (EC 3.6.1.-, 3.6.1.66), no gene assigned.
- ATP C10H12N5O13P3 + GDP C10H12N5O11P2 → ADP C10H12N5O10P2 + GTP C10H12N5O14P3 in the cytosol. NDPK1_f (EC 2.7.4.6), no gene assigned.
- H2O + Xanthosine 5'-phosphate → Phosphate + Xanthosine in the periplasm. 5'-nucleotidase (XMP) (EC 3.1.3.5), no gene assigned.
- H2O + IMP C10H11N4O8P → Phosphate + Inosine in the periplasm. 5'-nucleotidase (IMP) (EC 3.1.3.5, 3.1.3.99), no gene assigned.
- H2O + DIMP C10H12N4O7P → Phosphate + Deoxyinosine in the periplasm. 5'-nucleotidase (dIMP) (periplasm), no gene assigned.
- H2O + DUMP C9H11N2O8P → Phosphate + Deoxyuridine in the periplasm. 5'-nucleotidase (dUMP) (EC 3.1.3.5, 3.1.3.89), no gene assigned.
- H2O + UMP C9H11N2O9P → Phosphate + Uridine in the periplasm. 5'-nucleotidase (UMP) (EC 3.1.3.5), no gene assigned.
- H2O + DCMP C9H12N3O7P → Phosphate + Deoxycytidine in the periplasm. 5'-nucleotidase (dCMP) (EC 3.1.3.5, 3.1.3.89), no gene assigned.
- H2O + CMP C9H12N3O8P → Phosphate + Cytidine in the periplasm. 5'-nucleotidase (CMP) (EC 3.1.3.5, 3.1.3.91), no gene assigned.
- H2O + DTMP C10H13N2O8P → Phosphate + Thymidine C10H14N2O5 in the periplasm. 5'-nucleotidase (dTMP) (EC 3.1.3.35, 3.1.3.5, 3.1.3.89), no gene assigned.
- H2O + DAMP C10H12N5O6P → Phosphate + dad-2 in the periplasm. 5'-nucleotidase (dAMP) (EC 3.1.3.5, 3.1.3.89), no gene assigned.
- H2O + AMP C10H12N5O7P → Phosphate + Adenosine in the cytosol. 5'-nucleotidase (AMP) (EC 3.1.3.5), no gene assigned.
- H2O + AMP C10H12N5O7P → Phosphate + Adenosine in the periplasm. 5'-nucleotidase (AMP) (EC 3.1.3.5), no gene assigned.
- H2O + DGMP C10H12N5O7P → Phosphate + Deoxyguanosine in the periplasm. 5'-nucleotidase (dGMP) (EC 3.1.3.5, 3.1.3.89), no gene assigned.
- H2O + GMP C10H12N5O8P → Phosphate + Guanosine in the periplasm. 5'-nucleotidase (GMP) (EC 3.1.3.5), no gene assigned.
- H2O + GTP C10H12N5O14P3 → H+ + Phosphate + GDP C10H12N5O11P2 in the cytosol. Nucleoside-triphosphatase (GTP) (EC 3.6.1.15, 3.6.1.5, 3.6.5.1), no gene assigned.
- H2O + GTP C10H12N5O14P3 → H+ + Phosphate + GDP C10H12N5O11P2 in the periplasm. Nucleoside-triphosphatase (GTP) (periplasm) (EC 3.6.1.15, 3.6.1.5, 3.6.5.1), no gene assigned.
- H2O + GTP C10H12N5O14P3 → H+ + Diphosphate + GMP C10H12N5O8P in the cytosol. Nucleoside triphosphate pyrophosphorylase (gtp) (EC 3.6.1.-, 3.6.1.8, 3.6.1.9), no gene assigned.
- ATP C10H12N5O13P3 + H2O → H+ + AMP C10H12N5O7P + Diphosphate in the cytosol. Nucleoside triphosphate pyrophosphorylase (atp) (EC 3.6.1.8, 3.6.1.9), no gene assigned.
- H2O + GTP C10H12N5O14P3 → Inorganic triphosphate + Guanosine in the cytosol. Nucleoside triphosphate tripolyhydrolase, no gene assigned.
- ADP C10H12N5O10P2 + Reduced thioredoxin → H2O + DADP C10H12N5O9P2 + Oxidized thioredoxin in the cytosol. Ribonucleoside-diphosphate reductase (ADP) (EC 1.17.4.1), no gene assigned.
- ATP C10H12N5O13P3 + DADP C10H12N5O9P2 → ADP C10H12N5O10P2 + DATP C10H12N5O12P3 in the cytosol. NDPK8_f (EC 2.7.4.6), no gene assigned.
- H2O + H+ + DATP C10H12N5O12P3 → Ammonium + DITP(4-) in the cytosol. DATP amine hydrolysis (spontaneous), no gene assigned.
- H2O + DITP(4-) → H+ + Phosphate + DIDP; 2'-deoxyinosine-5'-diphosphate(3-) in the cytosol. Nucleoside-triphosphatase (dITP), no gene assigned.
- H2O + DITP(4-) → H+ + Diphosphate + DIMP C10H12N4O7P in the cytosol. Nucleoside triphosphate pyrophosphorylase (ditp) (EC 3.6.1.-, 3.6.1.66), no gene assigned.
- H2O + DIMP C10H12N4O7P → Phosphate + Deoxyinosine in the cytosol. 5'-nucleotidase (dIMP), no gene assigned.
- H2O + DATP C10H12N5O12P3 → H+ + Diphosphate + DAMP C10H12N5O6P in the cytosol. Nucleoside triphosphate pyrophosphorylase (datp) (EC 3.6.1.19, 3.6.1.9), no gene assigned.
- ATP C10H12N5O13P3 + DAMP C10H12N5O6P → ADP C10H12N5O10P2 + DADP C10H12N5O9P2 in the cytosol. DADK_f (EC 2.7.4.11, 2.7.4.13, 2.7.4.3), no gene assigned.
- ADP C10H12N5O10P2 + DADP C10H12N5O9P2 → ATP C10H12N5O13P3 + DAMP C10H12N5O6P in the cytosol. DADK_f (EC 2.7.4.11, 2.7.4.13, 2.7.4.3), no gene assigned.
- H2O + DAMP C10H12N5O6P → Phosphate + dad-2 in the cytosol. 5'-nucleotidase (dAMP) (EC 3.1.3.5, 3.1.3.89), no gene assigned.
- ADP C10H12N5O10P2 + DATP C10H12N5O12P3 → ATP C10H12N5O13P3 + DADP C10H12N5O9P2 in the cytosol. NDPK8_f (EC 2.7.4.6), no gene assigned.
- ADP C10H12N5O10P2 + Glutaredoxin (reduced) → H2O + DADP C10H12N5O9P2 + Glutaredoxin (oxidized) in the cytosol. Ribonucleoside-diphosphate reductase (ADP) (glutaredoxin), no gene assigned.
- GDP C10H12N5O11P2 + Reduced thioredoxin → H2O + DGDP C10H12N5O10P2 + Oxidized thioredoxin in the cytosol. Ribonucleoside-diphosphate reductase (GDP) (EC 1.17.4.1), no gene assigned.
- ATP C10H12N5O13P3 + DGDP C10H12N5O10P2 → ADP C10H12N5O10P2 + DGTP C10H12N5O13P3 in the cytosol. NDPK5_f (EC 2.7.4.6), no gene assigned.
- H2O + DGTP C10H12N5O13P3 → H+ + Diphosphate + DGMP C10H12N5O7P in the cytosol. Nucleoside triphosphate pyrophosphorylase (dgtp) (EC 3.6.1.-, 3.6.1.19, 3.6.1.9), no gene assigned.
- ATP C10H12N5O13P3 + DGMP C10H12N5O7P → ADP C10H12N5O10P2 + DGDP C10H12N5O10P2 in the cytosol. DGK1_f (EC 2.7.4.12, 2.7.4.13, 2.7.4.8), no gene assigned.
- ADP C10H12N5O10P2 + DGDP C10H12N5O10P2 → ATP C10H12N5O13P3 + DGMP C10H12N5O7P in the cytosol. DGK1_f (EC 2.7.4.12, 2.7.4.13, 2.7.4.8), no gene assigned.
- H2O + DGMP C10H12N5O7P → Phosphate + Deoxyguanosine in the cytosol. 5'-nucleotidase (dGMP) (EC 3.1.3.5, 3.1.3.89), no gene assigned.
- H2O + DGTP C10H12N5O13P3 → Inorganic triphosphate + Deoxyguanosine in the cytosol. Nucleoside triphosphate tripolyhydrolase (EC 3.1.5.1), no gene assigned.
- ADP C10H12N5O10P2 + DGTP C10H12N5O13P3 → ATP C10H12N5O13P3 + DGDP C10H12N5O10P2 in the cytosol. NDPK5_f (EC 2.7.4.6), no gene assigned.
- GDP C10H12N5O11P2 + Glutaredoxin (reduced) → H2O + DGDP C10H12N5O10P2 + Glutaredoxin (oxidized) in the cytosol. Ribonucleoside-diphosphate reductase (GDP) (glutaredoxin), no gene assigned.
- ATP C10H12N5O13P3 + Flavodoxin (reduced) - obsolete → H2O + DATP C10H12N5O12P3 + Flavodoxin (oxidized) - obsolete in the cytosol. Ribonucleoside-triphosphate reductase (ATP) (flavodoxin), no gene assigned.
- GTP C10H12N5O14P3 + Flavodoxin (reduced) - obsolete → H2O + Flavodoxin (oxidized) - obsolete + DGTP C10H12N5O13P3 in the cytosol. Ribonucleoside-triphosphate reductase (GTP) (flavodoxin), no gene assigned.
- 2 ADP C10H12N5O10P2 → ATP C10H12N5O13P3 + AMP C10H12N5O7P in the cytosol. ADK1_f (EC 2.7.4.3), no gene assigned.
- ADP C10H12N5O10P2 + GDP C10H12N5O11P2 → AMP C10H12N5O7P + GTP C10H12N5O14P3 in the cytosol. ADK3_f (EC 2.7.4.10, 2.7.4.4), no gene assigned.
- ADP C10H12N5O10P2 + GDP C10H12N5O11P2 → ATP C10H12N5O13P3 + GMP C10H12N5O8P in the cytosol. GK1_f (EC 2.7.4.8), no gene assigned.
- ADP C10H12N5O10P2 + GTP C10H12N5O14P3 → ATP C10H12N5O13P3 + GDP C10H12N5O11P2 in the cytosol. NDPK1_f (EC 2.7.4.6), no gene assigned.
- H2O + CMP C9H12N3O8P → Alpha-D-Ribose 5-phosphate + Cytosine in the cytosol. CMP nucleosidase (EC 3.2.2.10), no gene assigned.
- H2O + H+ + Cytosine → Ammonium + Uracil in the cytosol. Cytosine deaminase (EC 3.5.4.1), no gene assigned.
- H2O + H+ + Cytidine → Ammonium + Uridine in the cytosol. Cytidine deaminase (EC 3.5.4.5), no gene assigned.
- GTP C10H12N5O14P3 + Cytidine → H+ + GDP C10H12N5O11P2 + CMP C9H12N3O8P in the cytosol. Cytidine kinase (GTP) (EC 2.7.1.213, 2.7.1.48), no gene assigned.
- ATP C10H12N5O13P3 + CMP C9H12N3O8P → ADP C10H12N5O10P2 + CDP C9H12N3O11P2 in the cytosol. CYTK1_f (EC 2.7.4.14, 2.7.4.25), no gene assigned.
- ATP C10H12N5O13P3 + CDP C9H12N3O11P2 → ADP C10H12N5O10P2 + CTP C9H12N3O14P3 in the cytosol. NDPK3_f (EC 2.7.4.6), no gene assigned.
- H2O + CTP C9H12N3O14P3 → H+ + Phosphate + CDP C9H12N3O11P2 in the cytosol. Nucleoside-triphosphatase (CTP) (EC 3.6.1.15, 3.6.1.5), no gene assigned.
- CDP C9H12N3O11P2 + Reduced thioredoxin → H2O + DCDP C9H12N3O10P2 + Oxidized thioredoxin in the cytosol. Ribonucleoside-diphosphate reductase (CDP) (EC 1.17.4.1), no gene assigned.
- ATP C10H12N5O13P3 + DCDP C9H12N3O10P2 → ADP C10H12N5O10P2 + DCTP C9H12N3O13P3 in the cytosol. NDPK7_f (EC 2.7.4.6), no gene assigned.
- H2O + H+ + DCTP C9H12N3O13P3 → Ammonium + DUTP C9H11N2O14P3 in the cytosol. DCTP deaminase (EC 3.5.4.13), no gene assigned.
- H2O + DCTP C9H12N3O13P3 → H+ + Diphosphate + DCMP C9H12N3O7P in the cytosol. Nucleoside triphosphate pyrophosphorylase (dctp) (EC 3.6.1.12, 3.6.1.65, 3.6.1.9), no gene assigned.
- ATP C10H12N5O13P3 + DCMP C9H12N3O7P → ADP C10H12N5O10P2 + DCDP C9H12N3O10P2 in the cytosol. CYTK2_f (EC 2.7.4.13, 2.7.4.14, 2.7.4.25), no gene assigned.
- ADP C10H12N5O10P2 + DCDP C9H12N3O10P2 → ATP C10H12N5O13P3 + DCMP C9H12N3O7P in the cytosol. CYTK2_f (EC 2.7.4.13, 2.7.4.14, 2.7.4.25), no gene assigned.
- H2O + DCMP C9H12N3O7P → Phosphate + Deoxycytidine in the cytosol. 5'-nucleotidase (dCMP) (EC 3.1.3.5, 3.1.3.89), no gene assigned.
- H2O + H+ + Deoxycytidine → Ammonium + Deoxyuridine in the cytosol. Deoxycytidine deaminase (EC 3.5.4.5), no gene assigned.
- ADP C10H12N5O10P2 + DCTP C9H12N3O13P3 → ATP C10H12N5O13P3 + DCDP C9H12N3O10P2 in the cytosol. NDPK7_f (EC 2.7.4.6), no gene assigned.
- CDP C9H12N3O11P2 + Glutaredoxin (reduced) → H2O + DCDP C9H12N3O10P2 + Glutaredoxin (oxidized) in the cytosol. Ribonucleoside-diphosphate reductase (CDP) (glutaredoxin), no gene assigned.
- ADP C10H12N5O10P2 + CDP C9H12N3O11P2 → ATP C10H12N5O13P3 + CMP C9H12N3O8P in the cytosol. CYTK1_f (EC 2.7.4.14, 2.7.4.25), no gene assigned.
- H2O + CMP C9H12N3O8P → Phosphate + Cytidine in the cytosol. 5'-nucleotidase (CMP) (EC 3.1.3.5, 3.1.3.91), no gene assigned.
- H2O + CTP C9H12N3O14P3 → H+ + Diphosphate + CMP C9H12N3O8P in the cytosol. Nucleoside triphosphate pyrophosphorylase (ctp) (EC 3.6.1.65, 3.6.1.8, 3.6.1.9), no gene assigned.
- CTP C9H12N3O14P3 + Flavodoxin (reduced) - obsolete → H2O + DCTP C9H12N3O13P3 + Flavodoxin (oxidized) - obsolete in the cytosol. Ribonucleoside-triphosphate reductase (CTP) (flavodoxin), no gene assigned.
- ADP C10H12N5O10P2 + CTP C9H12N3O14P3 → ATP C10H12N5O13P3 + CDP C9H12N3O11P2 in the cytosol. NDPK3_f (EC 2.7.4.6), no gene assigned.
- ATP C10H12N5O13P3 + H+ + Nicotinate D-ribonucleotide → Diphosphate + Deamino-NAD+ in the cytosol. NNATr_f (EC 2.7.7.1, 2.7.7.18), no gene assigned.
- Diphosphate + Deamino-NAD+ → ATP C10H12N5O13P3 + H+ + Nicotinate D-ribonucleotide in the cytosol. NNATr_f (EC 2.7.7.1, 2.7.7.18), no gene assigned.